AGORA 1.03 Lactobacillus paracasei subsp. paracasei 8700:2: Transport, extracellular (part 1 of 2)
Organism: Lactobacillus paracasei subsp. paracasei 8700:2
144 reactions and 175 genes.

1. Acetaldehyde Reversible Transport (ACALDt)
   acetaldehyde [extracellular space] <-> acetaldehyde [cytosol]

2. Acetate Reversible Transport via Proton Symport (ACt2r)
   acetate [extracellular space] + H+ [extracellular space] <-> acetate [cytosol] + H+ [cytosol]

3. L-alanyl-L-aspartate transport via ABC system (ALAASPabc)
   L-alanyl-L-aspartate [extracellular space] + ATP [cytosol] + H2O [cytosol] -> ADP [cytosol] + L-alanyl-L-aspartate [cytosol] + H+ [cytosol] + phosphate [cytosol]
   Genes: 537973.8.peg.1326 or 537973.8.peg.1637 or (537973.8.peg.1760 and 537973.8.peg.1761 and 537973.8.peg.1763 and 537973.8.peg.1765) or (537973.8.peg.2071 and 537973.8.peg.2072 and 537973.8.peg.2073 and 537973.8.peg.2075) or 537973.8.peg.2353 or 537973.8.peg.286 or (537973.8.peg.527 and 537973.8.peg.528 and 537973.8.peg.530 and 537973.8.peg.531)

4. L-alanyl-L-glutamine transport via ABC system (ALAGLNabc)
   L-alanyl-L-glutamine [extracellular space] + ATP [cytosol] + H2O [cytosol] -> ADP [cytosol] + L-alanyl-L-glutamine [cytosol] + H+ [cytosol] + phosphate [cytosol]
   Genes: 537973.8.peg.1326 or 537973.8.peg.1637 or (537973.8.peg.1760 and 537973.8.peg.1761 and 537973.8.peg.1763 and 537973.8.peg.1765) or (537973.8.peg.2071 and 537973.8.peg.2072 and 537973.8.peg.2073 and 537973.8.peg.2075) or 537973.8.peg.2353 or 537973.8.peg.286 or (537973.8.peg.527 and 537973.8.peg.528 and 537973.8.peg.530 and 537973.8.peg.531)

5. L-alanyl-L-glutamate transport via ABC system (ALAGLUabc)
   L-alanyl-L-glutamate [extracellular space] + ATP [cytosol] + H2O [cytosol] -> ADP [cytosol] + L-alanyl-L-glutamate [cytosol] + H+ [cytosol] + phosphate [cytosol]
   Genes: 537973.8.peg.1326 or 537973.8.peg.1637 or (537973.8.peg.1760 and 537973.8.peg.1761 and 537973.8.peg.1763 and 537973.8.peg.1765) or (537973.8.peg.2071 and 537973.8.peg.2072 and 537973.8.peg.2073 and 537973.8.peg.2075) or 537973.8.peg.2353 or 537973.8.peg.286 or (537973.8.peg.527 and 537973.8.peg.528 and 537973.8.peg.530 and 537973.8.peg.531)

6. L-alanylglycine transport via ABC system (ALAGLYabc)
   L-alanylglycine [extracellular space] + ATP [cytosol] + H2O [cytosol] -> ADP [cytosol] + L-alanylglycine [cytosol] + H+ [cytosol] + phosphate [cytosol]
   Genes: 537973.8.peg.1326 or 537973.8.peg.1637 or (537973.8.peg.1760 and 537973.8.peg.1761 and 537973.8.peg.1763 and 537973.8.peg.1765) or (537973.8.peg.2071 and 537973.8.peg.2072 and 537973.8.peg.2073 and 537973.8.peg.2075) or 537973.8.peg.2353 or 537973.8.peg.286 or (537973.8.peg.527 and 537973.8.peg.528 and 537973.8.peg.530 and 537973.8.peg.531)

7. L-alanyl-L-histidine transport via ABC system (ALAHISabc)
   L-alanyl-L-histidine [extracellular space] + ATP [cytosol] + H2O [cytosol] -> ADP [cytosol] + L-alanyl-L-histidine [cytosol] + H+ [cytosol] + phosphate [cytosol]
   Genes: 537973.8.peg.1326 or 537973.8.peg.1637 or (537973.8.peg.1760 and 537973.8.peg.1761 and 537973.8.peg.1763 and 537973.8.peg.1765) or (537973.8.peg.2071 and 537973.8.peg.2072 and 537973.8.peg.2073 and 537973.8.peg.2075) or 537973.8.peg.2353 or 537973.8.peg.286 or (537973.8.peg.527 and 537973.8.peg.528 and 537973.8.peg.530 and 537973.8.peg.531)

8. L-alanyl-L-leucine transport via ABC system (ALALEUabc)
   L-alanyl-L-leucine [extracellular space] + ATP [cytosol] + H2O [cytosol] -> ADP [cytosol] + L-alanyl-L-leucine [cytosol] + H+ [cytosol] + phosphate [cytosol]
   Genes: 537973.8.peg.1326 or 537973.8.peg.1637 or (537973.8.peg.1760 and 537973.8.peg.1761 and 537973.8.peg.1763 and 537973.8.peg.1765) or (537973.8.peg.2071 and 537973.8.peg.2072 and 537973.8.peg.2073 and 537973.8.peg.2075) or 537973.8.peg.2353 or 537973.8.peg.286 or (537973.8.peg.527 and 537973.8.peg.528 and 537973.8.peg.530 and 537973.8.peg.531)

9. L-alanyl-L-threonine transport via ABC system (ALATHRabc)
   L-alanyl-L-threonine [extracellular space] + ATP [cytosol] + H2O [cytosol] -> ADP [cytosol] + L-alanyl-L-threonine [cytosol] + H+ [cytosol] + phosphate [cytosol]
   Genes: 537973.8.peg.1326 or 537973.8.peg.1637 or (537973.8.peg.1760 and 537973.8.peg.1761 and 537973.8.peg.1763 and 537973.8.peg.1765) or (537973.8.peg.2071 and 537973.8.peg.2072 and 537973.8.peg.2073 and 537973.8.peg.2075) or 537973.8.peg.2353 or 537973.8.peg.286 or (537973.8.peg.527 and 537973.8.peg.528 and 537973.8.peg.530 and 537973.8.peg.531)

10. L-Alanine Reversible Transport via Proton Symport (ALAt2r)
   L-alanine [extracellular space] + H+ [extracellular space] <-> L-alanine [cytosol] + H+ [cytosol]

11. arbutin transport via PEP:Pyr PTS (ARBTpts)
   Arbutin [extracellular space] + Phosphoenolpyruvate [cytosol] -> Arbutin 6-phosphate [cytosol] + pyruvate [cytosol]
   Genes: (537973.8.peg.1523 and 537973.8.peg.790) or (537973.8.peg.1523 and 537973.8.peg.790) or (537973.8.peg.1523 and 537973.8.peg.790) or (537973.8.peg.2189 and 537973.8.peg.790) or (537973.8.peg.2189 and 537973.8.peg.790) or (537973.8.peg.2189 and 537973.8.peg.790) or (537973.8.peg.388 and 537973.8.peg.790) or (537973.8.peg.388 and 537973.8.peg.790) or (537973.8.peg.388 and 537973.8.peg.790)

12. L-arabinose transport via ABC system (ARBabc), EC 3.6.3.17
   L-arabinose [extracellular space] + ATP [cytosol] + H2O [cytosol] -> ADP [cytosol] + L-arabinose [cytosol] + H+ [cytosol] + phosphate [cytosol]
   Genes: 537973.8.peg.880 or 537973.8.peg.892

13. L-arginine transport via ABC system (ARGabc), EC 3.6.3.21
   L-argininium(1+) [extracellular space] + ATP [cytosol] + H2O [cytosol] -> ADP [cytosol] + L-argininium(1+) [cytosol] + H+ [cytosol] + phosphate [cytosol]

14. arsenobetaine transport in via ABC system (ARSENBabc)
   Arsenobetaine [extracellular space] + ATP [cytosol] + H2O [cytosol] -> ADP [cytosol] + Arsenobetaine [cytosol] + H+ [cytosol] + phosphate [cytosol]
   Genes: 537973.8.peg.2150 and 537973.8.peg.2151 and 537973.8.peg.2152

15. L-asparagine reversible transport via proton symport (ASNt2r)
   L-asparagine [extracellular space] + H+ [extracellular space] <-> L-asparagine [cytosol] + H+ [cytosol]

16. arsenite transport via diffusion (ASO3t)
   arsenite [extracellular space] <-> arsenite [cytosol]
   Genes: 537973.8.peg.1634

17. Arsenate transport via permease (ASO4t)
   arsenate [extracellular space] <-> arsenate [cytosol]
   Genes: 537973.8.peg.1634

18. L-aspartate reversible transport via proton symport (ASPt2r)
   L-aspartate(1-) [extracellular space] + H+ [extracellular space] <-> L-aspartate(1-) [cytosol] + H+ [cytosol]

19. Biotin transport via ABC system (BTNabc)
   ATP [cytosol] + Biotin [extracellular space] + H2O [cytosol] -> ADP [cytosol] + Biotin [cytosol] + H+ [cytosol] + phosphate [cytosol]
   Genes: 537973.8.peg.2220 or 537973.8.peg.914

20. butanesulfonate transport via ABC system (BUTSO3abc)
   ATP [cytosol] + butanesulfonate [extracellular space] + H2O [cytosol] -> ADP [cytosol] + butanesulfonate [cytosol] + H+ [cytosol] + phosphate [cytosol]
   Genes: 537973.8.peg.1937 and 537973.8.peg.1938

21. calcium transport via ABC system (CA2abc), EC 3.6.3, 3.6.3.8
   ATP [cytosol] + calcium(2+) [extracellular space] + H2O [cytosol] -> ADP [cytosol] + calcium(2+) [cytosol] + H+ [cytosol] + phosphate [cytosol]

22. cadmium transport out via ABC system (CD2abc1), EC 3.6.3.3, 3.6.3.46
   ATP [cytosol] + Cadmium [cytosol] + H2O [cytosol] -> ADP [cytosol] + Cadmium [extracellular space] + H+ [cytosol] + phosphate [cytosol]
   Genes: 537973.8.peg.1257 or 537973.8.peg.1639 or 537973.8.peg.2759 or 537973.8.peg.775

23. cadmium transport out via antiport, reversible (CD2t6r)
   Cadmium [cytosol] + H+ [extracellular space] + potassium [extracellular space] <-> Cadmium [extracellular space] + H+ [cytosol] + potassium [cytosol]
   Genes: 537973.8.peg.1092

24. potassium transport via uniport reversible (facilitated diffusion) (Kt1r)
   potassium [extracellular space] <-> potassium [cytosol]
   Genes: 537973.8.peg.2732

25. Zinc transport out via antiport (ZN2t4)
   H+ [extracellular space] + potassium [extracellular space] + Zinc [cytosol] <-> H+ [cytosol] + potassium [cytosol] + Zinc [extracellular space]
   Genes: 537973.8.peg.1092

26. zinc transport via ABC system (ZNabc), EC 3.6.3.5
   ATP [cytosol] + H2O [cytosol] + Zinc [extracellular space] -> ADP [cytosol] + H+ [cytosol] + phosphate [cytosol] + Zinc [cytosol]
   Genes: (537973.8.peg.1391 and 537973.8.peg.1392 and 537973.8.peg.1915) or (537973.8.peg.1391 and 537973.8.peg.1392 and 537973.8.peg.1920)

27. cellobiose transport via PEPPyr PTS (CELBpts)
   cellobiose [extracellular space] + Phosphoenolpyruvate [cytosol] -> 6-Phospho-beta-D-glucosyl-(1,4)-D-glucose [cytosol] + pyruvate [cytosol]
   Genes: (537973.8.peg.1472 and 537973.8.peg.1473) or 537973.8.peg.1478 or (537973.8.peg.1656 and 537973.8.peg.1658 and 537973.8.peg.1659) or (537973.8.peg.2083 and 537973.8.peg.2087) or 537973.8.peg.2250 or (537973.8.peg.2347 and 537973.8.peg.2349) or (537973.8.peg.2499 and 537973.8.peg.2500 and 537973.8.peg.2502) or 537973.8.peg.404 or (537973.8.peg.808 and 537973.8.peg.809 and 537973.8.peg.810)

28. L-cysteinylglycine transport via ABC system (CGLYabc)
   ATP [cytosol] + L-cysteinylglycine [extracellular space] + H2O [cytosol] -> ADP [cytosol] + L-cysteinylglycine [cytosol] + H+ [cytosol] + phosphate [cytosol]
   Genes: 537973.8.peg.1326 or 537973.8.peg.1637 or (537973.8.peg.1760 and 537973.8.peg.1761 and 537973.8.peg.1763 and 537973.8.peg.1765) or (537973.8.peg.2071 and 537973.8.peg.2072 and 537973.8.peg.2073 and 537973.8.peg.2075) or 537973.8.peg.2353 or 537973.8.peg.286 or (537973.8.peg.527 and 537973.8.peg.528 and 537973.8.peg.530 and 537973.8.peg.531)

29. choline transport via ABC system (CHLabc)
   ATP [cytosol] + Choline [extracellular space] + H2O [cytosol] -> ADP [cytosol] + Choline [cytosol] + H+ [cytosol] + phosphate [cytosol]
   Genes: 537973.8.peg.1202 and 537973.8.peg.1203 and 537973.8.peg.1204 and 537973.8.peg.1205

30. Choline ABC transport (CHOLabc)
   ATP [cytosol] + Choline sulfate [extracellular space] + H2O [cytosol] -> ADP [cytosol] + Choline sulfate [cytosol] + H+ [cytosol] + phosphate [cytosol]
   Genes: 537973.8.peg.1202 and 537973.8.peg.1203 and 537973.8.peg.1204 and 537973.8.peg.1205

31. CO2 Transporter via Diffusion (CO2t)
   CO2 [extracellular space] <-> CO2 [cytosol]

32. cobalt transport in/out via permease (no H+) (COBALTt5)
   Co2+ [cytosol] <-> Co2+ [extracellular space]
   Genes: 537973.8.peg.1178 or 537973.8.peg.2670 or 537973.8.peg.605

33. L-carnitine transport via ABC system (CRNabc)
   ATP [cytosol] + L-Carnitine [extracellular space] + H2O [cytosol] -> ADP [cytosol] + L-Carnitine [cytosol] + H+ [cytosol] + phosphate [cytosol]
   Genes: 537973.8.peg.1202 and 537973.8.peg.1203 and 537973.8.peg.1204 and 537973.8.peg.1205

34. Crotono-betaine ABC transport (CTBTabc)
   ATP [cytosol] + crotonobetaine [extracellular space] + H2O [cytosol] -> ADP [cytosol] + crotonobetaine [cytosol] + H+ [cytosol] + phosphate [cytosol]
   Genes: 537973.8.peg.2150 and 537973.8.peg.2151 and 537973.8.peg.2152

35. L-cysteine reversible transport via proton symport (CYSt2r)
   L-cysteine [extracellular space] + H+ [extracellular space] <-> L-cysteine [cytosol] + H+ [cytosol]

36. D-Alanine Transport via Proton Symport (DALAt2r)
   D-alanine [extracellular space] + H+ [extracellular space] <-> D-alanine [cytosol] + H+ [cytosol]
   Genes: 537973.8.peg.449 or 537973.8.peg.449

37. 2-dehydro-3-deoxy-D-gluconate transport via proton symport, reversible (DDGLCNt2r)
   2-Dehydro-3-deoxy-D-gluconate [extracellular space] + H+ [extracellular space] <-> 2-Dehydro-3-deoxy-D-gluconate [cytosol] + H+ [cytosol]
   Genes: 537973.8.peg.1538

38. Dextrin uptake via ABC transporter (DEXTRINabc)
   ATP [cytosol] + Dextrin [extracellular space] + H2O [cytosol] -> ADP [cytosol] + Dextrin [cytosol] + H+ [cytosol] + phosphate [cytosol]

39. Deoxyribose transport via ABC system (DRIBabc)
   ATP [cytosol] + 2-deoxy-D-ribose [extracellular space] + H2O [cytosol] -> ADP [cytosol] + 2-deoxy-D-ribose [cytosol] + H+ [cytosol] + phosphate [cytosol]
   Genes: 537973.8.peg.2368 and 537973.8.peg.2369 and 537973.8.peg.2370 and 537973.8.peg.2371

40. d_Serine transport via proton symport (DSERt2r)
   H+ [extracellular space] + D-serine [extracellular space] <-> H+ [cytosol] + D-serine [cytosol]
   Genes: 537973.8.peg.449

41. D-Lactate Transport via Proton Symport (D_LACt2)
   H+ [extracellular space] + (R)-lactate [extracellular space] <-> H+ [cytosol] + (R)-lactate [cytosol]

42. Na+ lactate / malate H+ antiporter (MALLACDt)
   H+ [cytosol] + (R)-lactate [extracellular space] + (S)-malate(2-) [cytosol] + Sodium [extracellular space] <-> H+ [extracellular space] + (R)-lactate [cytosol] + (S)-malate(2-) [extracellular space] + Sodium [cytosol]
   Genes: 537973.8.peg.1702

43. malate-H+/na1[c]-lactate antiporter (L_LACNa1t)
   2 H+ [extracellular space] + (S)-lactate [cytosol] + (S)-malate(2-) [extracellular space] + Sodium [cytosol] <-> 2 H+ [cytosol] + (S)-lactate [extracellular space] + (S)-malate(2-) [cytosol] + Sodium [extracellular space]
   Genes: 537973.8.peg.1702

44. L-lactate reversible transport via proton symport irreversible (L_LACt2)
   H+ [extracellular space] + (S)-lactate [extracellular space] -> H+ [cytosol] + (S)-lactate [cytosol]

45. na1[c]/malate symporter (MALNAt)
   (S)-malate(2-) [extracellular space] + Sodium [extracellular space] <-> (S)-malate(2-) [cytosol] + Sodium [cytosol]
   Genes: 537973.8.peg.1702

46. ethanesulfonate transport via ABC system (ETHSO3abc)
   ATP [cytosol] + ethanesulfonate [extracellular space] + H2O [cytosol] -> ADP [cytosol] + ethanesulfonate [cytosol] + H+ [cytosol] + phosphate [cytosol]
   Genes: 537973.8.peg.1937 and 537973.8.peg.1938

47. Ethanol Reversible Transport (ETOHt)
   ethanol [extracellular space] <-> ethanol [cytosol]

48. iron (II) transport via ABC system (FE2abc)
   ATP [cytosol] + Fe2+ [extracellular space] + H2O [cytosol] -> ADP [cytosol] + Fe2+ [cytosol] + H+ [cytosol] + phosphate [cytosol]
   Genes: 537973.8.peg.849

49. iron (III) transport via ABC system (FE3abc), EC 3.6.3.30
   ATP [cytosol] + Fe3+ [extracellular space] + H2O [cytosol] -> ADP [cytosol] + Fe3+ [cytosol] + H+ [cytosol] + phosphate [cytosol]

50. Folate transport via ECF transporter (FOLabc)
   ATP [cytosol] + Folate [extracellular space] + H2O [cytosol] -> ADP [cytosol] + Folate [cytosol] + H+ [cytosol] + phosphate [cytosol]

51. formate transport in via proton symport (FORt2r)
   Formate [extracellular space] + H+ [extracellular space] <-> Formate [cytosol] + H+ [cytosol]

52. D-fructose transport via PEP:Pyr PTS (FRUpts)
   D-Fructose [extracellular space] + Phosphoenolpyruvate [cytosol] -> D-Fructose 1-phosphate [cytosol] + pyruvate [cytosol]
   Genes: (537973.8.peg.1215 and 537973.8.peg.1216 and 537973.8.peg.790) or (537973.8.peg.1571 and 537973.8.peg.1573 and 537973.8.peg.790) or (537973.8.peg.1571 and 537973.8.peg.790) or (537973.8.peg.165 and 537973.8.peg.790) or (537973.8.peg.165 and 537973.8.peg.790) or (537973.8.peg.165 and 537973.8.peg.790)

53. Galactitol transport via PEP:Pyr PTS (GALTpts)
   galactitol [extracellular space] + Phosphoenolpyruvate [cytosol] -> Galactitol 1-phosphate [cytosol] + pyruvate [cytosol]
   Genes: (537973.8.peg.1468 and 537973.8.peg.1469 and 537973.8.peg.790) or (537973.8.peg.1482 and 537973.8.peg.1484 and 537973.8.peg.790) or (537973.8.peg.1530 and 537973.8.peg.1531 and 537973.8.peg.1532 and 537973.8.peg.790) or (537973.8.peg.2340 and 537973.8.peg.2341 and 537973.8.peg.2342 and 537973.8.peg.790)

54. D-galactose transport via ABC system (GALabc), EC 3.6.3.17
   ATP [cytosol] + D-Galactose [extracellular space] + H2O [cytosol] -> ADP [cytosol] + D-Galactose [cytosol] + H+ [cytosol] + phosphate [cytosol]

55. gbbtn[c] ABC transport (GBBTNabc)
   ATP [cytosol] + gamma-butyrobetaine [extracellular space] + H2O [cytosol] -> ADP [cytosol] + gamma-butyrobetaine [cytosol] + H+ [cytosol] + phosphate [cytosol]
   Genes: 537973.8.peg.2150 and 537973.8.peg.2151 and 537973.8.peg.2152

56. D-gluconate transport via proton symport, reversible (GLCNt2r)
   D-gluconate [extracellular space] + H+ [extracellular space] <-> D-gluconate [cytosol] + H+ [cytosol]
   Genes: 537973.8.peg.1389

57. D-glucose transport via ABC system (GLCabc), EC 3.6.3.17
   ATP [cytosol] + D-glucose [extracellular space] + H2O [cytosol] -> ADP [cytosol] + D-glucose [cytosol] + H+ [cytosol] + phosphate [cytosol]
   Genes: 537973.8.peg.880 or 537973.8.peg.892

58. D-glucose transport via PEP:Pyr PTS (GLCpts)
   D-glucose [extracellular space] + Phosphoenolpyruvate [cytosol] -> D-Glucose 6-phosphate [cytosol] + pyruvate [cytosol]
   Genes: 537973.8.peg.1514

59. L-glutamine transport via ABC system (GLNabc), EC 3.6.3.21
   ATP [cytosol] + L-glutamine [extracellular space] + H2O [cytosol] -> ADP [cytosol] + L-glutamine [cytosol] + H+ [cytosol] + phosphate [cytosol]
   Genes: 537973.8.peg.2021

60. L-glutamate transport via proton symport, reversible (GLUt2r)
   L-glutamate(1-) [extracellular space] + H+ [extracellular space] <-> L-glutamate(1-) [cytosol] + H+ [cytosol]

61. Glycyl-L-asparagine transport via ABC system (GLYASNabc)
   ATP [cytosol] + Glycyl-L-asparagine [extracellular space] + H2O [cytosol] -> ADP [cytosol] + Glycyl-L-asparagine [cytosol] + H+ [cytosol] + phosphate [cytosol]
   Genes: 537973.8.peg.1326 or 537973.8.peg.1637 or (537973.8.peg.1760 and 537973.8.peg.1761 and 537973.8.peg.1763 and 537973.8.peg.1765) or (537973.8.peg.2071 and 537973.8.peg.2072 and 537973.8.peg.2073 and 537973.8.peg.2075) or 537973.8.peg.2353 or 537973.8.peg.286 or (537973.8.peg.527 and 537973.8.peg.528 and 537973.8.peg.530 and 537973.8.peg.531)

62. Glycyl-L-aspartate transport via ABC system (GLYASPabc)
   ATP [cytosol] + Glycyl-L-aspartate [extracellular space] + H2O [cytosol] -> ADP [cytosol] + Glycyl-L-aspartate [cytosol] + H+ [cytosol] + phosphate [cytosol]
   Genes: 537973.8.peg.1326 or 537973.8.peg.1637 or (537973.8.peg.1760 and 537973.8.peg.1761 and 537973.8.peg.1763 and 537973.8.peg.1765) or (537973.8.peg.2071 and 537973.8.peg.2072 and 537973.8.peg.2073 and 537973.8.peg.2075) or 537973.8.peg.2353 or 537973.8.peg.286 or (537973.8.peg.527 and 537973.8.peg.528 and 537973.8.peg.530 and 537973.8.peg.531)

63. Glycine betaine transport via ABC system (GLYBabc)
   ATP [cytosol] + glycine betaine [extracellular space] + H2O [cytosol] -> ADP [cytosol] + glycine betaine [cytosol] + H+ [cytosol] + phosphate [cytosol]
   Genes: 537973.8.peg.1437 or (537973.8.peg.2150 and 537973.8.peg.2151 and 537973.8.peg.2152) or (537973.8.peg.2376 and 537973.8.peg.2377) or 537973.8.peg.2761 or 537973.8.peg.2859

64. sn-Glycerol 3-phosphate transport via ABC system (GLYC3Pabc), EC 3.6.3.20
   ATP [cytosol] + Glycerol 3-phosphate [extracellular space] + H2O [cytosol] -> ADP [cytosol] + Glycerol 3-phosphate [cytosol] + H+ [cytosol] + phosphate [cytosol]
   Genes: (537973.8.peg.1604 and 537973.8.peg.1605 and 537973.8.peg.1606 and 537973.8.peg.1607) or 537973.8.peg.1679 or 537973.8.peg.2326 or 537973.8.peg.889

65. Gly-Cys ABC transporter (GLYCYSabc)
   ATP [cytosol] + Gly-Cys [extracellular space] + H2O [cytosol] -> ADP [cytosol] + Gly-Cys [cytosol] + H+ [cytosol] + phosphate [cytosol]
   Genes: 537973.8.peg.1326 or 537973.8.peg.1637 or (537973.8.peg.1760 and 537973.8.peg.1761 and 537973.8.peg.1763 and 537973.8.peg.1765) or (537973.8.peg.2071 and 537973.8.peg.2072 and 537973.8.peg.2073 and 537973.8.peg.2075) or 537973.8.peg.2353 or 537973.8.peg.286 or (537973.8.peg.527 and 537973.8.peg.528 and 537973.8.peg.530 and 537973.8.peg.531)

66. Glycerol Transport via Channel (GLYCt)
   Glycerol [cytosol] <-> Glycerol [extracellular space]
   Genes: 537973.8.peg.2596 or 537973.8.peg.2729

67. Glycyl-L-glutamine transport via ABC system (GLYGLNabc)
   ATP [cytosol] + Glycyl-L-glutamine [extracellular space] + H2O [cytosol] -> ADP [cytosol] + Glycyl-L-glutamine [cytosol] + H+ [cytosol] + phosphate [cytosol]
   Genes: 537973.8.peg.1326 or 537973.8.peg.1637 or (537973.8.peg.1760 and 537973.8.peg.1761 and 537973.8.peg.1763 and 537973.8.peg.1765) or (537973.8.peg.2071 and 537973.8.peg.2072 and 537973.8.peg.2073 and 537973.8.peg.2075) or 537973.8.peg.2353 or 537973.8.peg.286 or (537973.8.peg.527 and 537973.8.peg.528 and 537973.8.peg.530 and 537973.8.peg.531)

68. Glycyl-L-glutamate transport via ABC system (GLYGLUabc)
   ATP [cytosol] + Glycyl-L-glutamate [extracellular space] + H2O [cytosol] -> ADP [cytosol] + Glycyl-L-glutamate [cytosol] + H+ [cytosol] + phosphate [cytosol]
   Genes: 537973.8.peg.1326 or 537973.8.peg.1637 or (537973.8.peg.1760 and 537973.8.peg.1761 and 537973.8.peg.1763 and 537973.8.peg.1765) or (537973.8.peg.2071 and 537973.8.peg.2072 and 537973.8.peg.2073 and 537973.8.peg.2075) or 537973.8.peg.2353 or 537973.8.peg.286 or (537973.8.peg.527 and 537973.8.peg.528 and 537973.8.peg.530 and 537973.8.peg.531)